One subsystem of L_lactis_NZ9000 (DriesClose/Validation-PaRMMoSaHN), a genome-scale metabolic model of an organism or community that the file does not name: 8 reactions and 3 genes.

1. ATP:glycerol 3-phosphotransferase, EC 2.7.1.30
   ATP + Glycerol → H+ + ADP + Glycerol-3-phosphate  (cytosol)
   Genes: KDHFCO_05765 or KDHFCO_12840

2. glycerol-3-phosphate dehydrogenase (menaquinone 7), EC 1.1.5.3
   Glycerol-3-phosphate + Menaquinone 7 → Glycerone-phosphate + mql7  (cytosol)
   Genes: KDHFCO_05760

3. sn-glycerol 3-phosphate:ubiquinone-8 oxidoreductase, EC 1.1.5.3
   Glycerol-3-phosphate + Ubiquinone-8 → Glycerone-phosphate + Ubiquinol-8  (cytosol)
   Genes: KDHFCO_05760

4. glycerol-3-phosphate dehydrogenase (menaquinone-8), EC 1.1.5.3
   Glycerol-3-phosphate + Menaquinone 8 → Glycerone-phosphate + Menaquinol 8  (cytosol)
   Genes: KDHFCO_05760

5. anaerobic glycerol-3-phosphate dehydrogenase, EC 1.1.5.3
   Glycerol-3-phosphate + 2-Demethylmenaquinone 8 → Glycerone-phosphate + 2-Demethylmenaquinol 8  (cytosol)
   Genes: KDHFCO_05760

6. glycerol-3-phosphate dehydrogenase (methylmenaquinone 7), EC 1.1.5.3
   Glycerol-3-phosphate + methylmenaquinone 7 → Glycerone-phosphate + methymenaquinol 7  (cytosol)
   Genes: KDHFCO_05760

7. sn-glycerol 3-phosphate:ubiquinone oxidoreductase, EC 1.1.5.3
   Glycerol-3-phosphate + Q → Glycerone-phosphate + QH2  (cytosol)
   Genes: KDHFCO_05760

8. sn-glycerol 3-phosphate:quinone oxidoreductase, EC 1.1.5.3
   Glycerol-3-phosphate + Chinone → Glycerone-phosphate + Quinol  (cytosol)
   Genes: KDHFCO_05760

Genes: KDHFCO_05765, KDHFCO_12840, KDHFCO_05760

Subsystem: glycerol degradation I